1,5-anhydrofructose degradation in an organism or community that the file does not name
Subsystem of BP (cumbof/muODE), a genome-scale metabolic model of an organism or community that the file does not name. It holds 5 reactions and 2 genes.

1. D-glucose-6-phosphate aldose-ketose-isomerase, EC 5.3.1.9
   D-glucose-6-phosphate <-> D-fructose-6-phosphate  (cytosol)
   Genes: ABXX02000001_1_379

2. beta-D-Glucose 6-phosphate ketol-isomerase, EC 5.3.1.9
   beta-D-Glucose 6-phosphate <-> D-fructose-6-phosphate  (cytosol)
   Genes: ABXX02000001_1_379

3. ATP:D-mannose 6-phosphotransferase, EC 2.7.1.1, 2.7.1.2
   ATP + D-Mannose -> H+ + ADP + D-mannose-6-phosphate  (cytosol)
   Genes: ABXX02000003_1_392

4. alpha-D-Glucose 6-phosphate ketol-isomerase, EC 5.3.1.9
   D-glucose-6-phosphate <-> beta-D-Glucose 6-phosphate  (cytosol)
   Genes: ABXX02000001_1_379

5. alpha-D-Glucose 6-phosphate ketol-isomerase, EC 5.3.1.9
   6-O-phosphonato-alpha-D-glucopyranose <-> 6-O-phosphonato-beta-D-fructofuranose  (cytosol)
   Genes: ABXX02000001_1_379